One subsystem of AGORA2 Pseudomonas aeruginosa PABL056, a genome-scale metabolic model of Pseudomonas aeruginosa PABL056, version 2.01: 5 reactions and 5 genes.
Reactions are grouped by the subsystem they have in other AGORA2 strains.

1. CMP-N-acetylneuraminate:alpha-N-acetylneuraminyl-2,3-beta-D-galactoside alpha-2,8-N-acetylneuraminyltransferase
   CMP-N-acetyl-beta-neuraminate(2-) + alpha-N-acetylneuraminosyl-(2->3)-beta-D-galactosyl-(1->4)-beta-D-glucosylceramide(1-) ⇌ CMP + GD3 + proton  (cytoplasm)
   Genes: B476_RS0126005

2. CMP-N-acetylneuraminate:alpha-N-acetylneuraminyl-2,3-beta-D-galactoside alpha-2,8-N-acetylneuraminyltransferase
   alpha-N-Acetylneuraminyl-2,3-beta-D-galactosyl-R + CMP-N-acetyl-beta-neuraminate(2-) ⇌ alpha-N-Acetylneuraminyl-2,8-alpha-N-acetylneuraminyl-2,3-beta-D- galactosyl-R + CMP + proton  (cytoplasm)
   Genes: B476_RS0126005

3. Acylneuraminyl hydrolase
   N-acetylneuraminate + GT1b ⇌ GQ1 + Water  (cytoplasm)
   Genes: WP_019484635.1 or B476_RS0102775

4. Acylneuraminyl hydrolase
   N-acetylneuraminate + D-galactosyl-N-acylsphingosine + proton ⇌ N-Acetylneuraminyl-Galactosylceramide + Water  (cytoplasm)
   Genes: WP_019484635.1 or B476_RS0102775

5. UDP-alpha-D-galactose:D-galactosyl-(1->4)-beta-D-glucosyl-R 3-beta-galactosyltransferase
   D-Galactosyl-1,4-beta-D-glucosyl-R + UDP-D-galactose(2-) ⇌ D-Galactosyl-1,3-beta-D-galactosyl-1,4-beta-D-glucosyl-R + proton + UDP  (cytoplasm)
   Genes: B476_RS0104125 or WP_003092372.1

Subsystem: N-glycan degradation